One subsystem of Model Exported from COBRA Toolbox (hongzhonglu/yeast_GEM_multi_omics_analysis), a genome-scale metabolic model of Saccharomyces cerevisiae S288C: 14 reactions and 1 gene.

reaction | equation | compartment | EC | gene rule | PMID
H2O transport, cytoplasm-vacuolar membrane | H2O (s_0803) ⇌ H2O (s_2976) | cytoplasm | - | - | -
phosphate transport, cytoplasm-vacuolar membrane | phosphate (s_1322) ⇌ phosphate (s_2977) | cytoplasm | - | PHO91 [YNR013C] | -
H+ transport, cytoplasm-vacuolar membrane | H+ (s_0794) ⇌ H+ (s_3164) | cytoplasm | - | - | -
ATP transport, cytoplasm-vacuolar membrane | ATP (s_0434) ⇌ ATP (s_3341) | cytoplasm | - | - | -
ADP transport, cytoplasm-vacuolar membrane | ADP (s_0394) ⇌ ADP (s_3342) | cytoplasm | - | - | -
carbon dioxide transport, cytoplasm-vacuolar membrane | CO2 (s_0456) ⇌ CO2 (s_3165) | cytoplasm | - | - | -
1-phosphatidyl-1D-myo-inositol 3,5-bisphosphate (1-16:0, 2-16:1) transport, vacuolar membrane-cytoplasm | 1-phosphatidyl-1D-myo-inositol 3,5-bisphosphate (1-16:0, 2-16:1) (s_3416) ⇌ 1-phosphatidyl-1D-myo-inositol 3,5-bisphosphate (1-16:0, 2-16:1) (s_3600) | cytoplasm | - | - | -
1-phosphatidyl-1D-myo-inositol 3,5-bisphosphate (1-16:1, 2-16:1) transport, vacuolar membrane-cytoplasm | 1-phosphatidyl-1D-myo-inositol 3,5-bisphosphate (1-16:1, 2-16:1) (s_3417) ⇌ 1-phosphatidyl-1D-myo-inositol 3,5-bisphosphate (1-16:1, 2-16:1) (s_3601) | cytoplasm | - | - | -
1-phosphatidyl-1D-myo-inositol 3,5-bisphosphate (1-18:0, 2-16:1) transport, vacuolar membrane-cytoplasm | 1-phosphatidyl-1D-myo-inositol 3,5-bisphosphate (1-18:0, 2-16:1) (s_3418) ⇌ 1-phosphatidyl-1D-myo-inositol 3,5-bisphosphate (1-18:0, 2-16:1) (s_3602) | cytoplasm | - | - | -
1-phosphatidyl-1D-myo-inositol 3,5-bisphosphate (1-18:1, 2-16:1) transport, vacuolar membrane-cytoplasm | 1-phosphatidyl-1D-myo-inositol 3,5-bisphosphate (1-18:1, 2-16:1) (s_3419) ⇌ 1-phosphatidyl-1D-myo-inositol 3,5-bisphosphate (1-18:1, 2-16:1) (s_3603) | cytoplasm | - | - | -
1-phosphatidyl-1D-myo-inositol 3,5-bisphosphate (1-16:0, 2-18:1) transport, vacuolar membrane-cytoplasm | 1-phosphatidyl-1D-myo-inositol 3,5-bisphosphate (1-16:0, 2-18:1) (s_3420) ⇌ 1-phosphatidyl-1D-myo-inositol 3,5-bisphosphate (1-16:0, 2-18:1) (s_3604) | cytoplasm | - | - | -
1-phosphatidyl-1D-myo-inositol 3,5-bisphosphate (1-16:1, 2-18:1) transport, vacuolar membrane-cytoplasm | 1-phosphatidyl-1D-myo-inositol 3,5-bisphosphate (1-16:1, 2-18:1) (s_3421) ⇌ 1-phosphatidyl-1D-myo-inositol 3,5-bisphosphate (1-16:1, 2-18:1) (s_3605) | cytoplasm | - | - | -
1-phosphatidyl-1D-myo-inositol 3,5-bisphosphate (1-18:0, 2-18:1) transport, vacuolar membrane-cytoplasm | 1-phosphatidyl-1D-myo-inositol 3,5-bisphosphate (1-18:0, 2-18:1) (s_3422) ⇌ 1-phosphatidyl-1D-myo-inositol 3,5-bisphosphate (1-18:0, 2-18:1) (s_3606) | cytoplasm | - | - | -
1-phosphatidyl-1D-myo-inositol 3,5-bisphosphate (1-18:1, 2-18:1) transport, vacuolar membrane-cytoplasm | 1-phosphatidyl-1D-myo-inositol 3,5-bisphosphate (1-18:1, 2-18:1) (s_3423) ⇌ 1-phosphatidyl-1D-myo-inositol 3,5-bisphosphate (1-18:1, 2-18:1) (s_3607) | cytoplasm | - | - | -

Subsystem: Transport [c, vm]